# Cardiolipin Biosynthesis CL(i-15:0/17:0/18:0/i-19:0) (SMP0317676)

Organism: Mus musculus
Category: Metabolite Pathway / Metabolic

## Description
Cardiolipin (CL) is an important component of the inner mitochondrial membrane where it constitutes about 20% of the total lipid composition. It is essential for the optimal function of numerous enzymes that are involved in mitochondrial energy metabolism (Wikipedia). Cardiolipin biosynthesis occurs mainly in the mitochondria, but there also exists an alternative synthesis route for CDP-diacylglycerol that takes place in the endoplasmic reticulum. This second route may supplement this pathway. All membrane-localized enzymes are coloured dark green in the image. First, dihydroxyacetone phosphate (or glycerone phosphate) from glycolysis is used by the cytosolic enzyme glycerol-3-phosphate dehydrogenase [NAD(+)] to synthesize sn-glycerol 3-phosphate. Second, the mitochondrial outer membrane enzyme glycerol-3-phosphate acyltransferase esterifies an acyl-group to the sn-1 position of sn-glycerol 3-phosphate to form 1-acyl-sn-glycerol 3-phosphate (lysophosphatidic acid or LPA). Third, the enzyme 1-acyl-sn-glycerol-3-phosphate acyltransferase converts LPA into phosphatidic acid (PA or 1,2-diacyl-sn-glycerol 3-phosphate) by esterifying an acyl-group to the sn-2 position of the glycerol backbone. PA is then transferred to the inner mitochondrial membrane to continue cardiolipin synthesis. Fourth, magnesium-dependent phosphatidate cytidylyltransferase catalyzes the conversion of PA into CDP-diacylglycerol. Fifth, CDP-diacylglycerol--glycerol-3-phosphate 3-phosphatidyltransferase synthesizes phosphatidylglycerophosphate (PGP). Sixth, phosphatidylglycerophosphatase and protein-tyrosine phosphatase dephosphorylates PGP to form phosphatidylglycerol (PG). Last, cardiolipin synthase catalyzes the synthesis of cardiolipin by transferring a phosphatidyl group from a second CDP-diacylglycerol to PG. It requires a divalent metal cation cofactor.

## Reactions among these elements
1. Dihydroxyacetone phosphate + NADH => Glycerol 3-phosphate + NAD; catalysed by Glycerol-3-phosphate dehydrogenase [NAD(+)], cytoplasmic (Gpd1)
2. Isopentadecanoyl-CoA + Glycerol 3-phosphate => Coenzyme A + LysoPA(i-15:0/0:0); catalysed by Glycerol-3-phosphate acyltransferase

## Proteins
Glycerol-3-phosphate dehydrogenase [NAD(+)], cytoplasmic (Gpd1, P13707); Glycerol-3-phosphate dehydrogenase [NAD(+)], cytoplasmic (Gpd1, Q5DTS5); 1-Acyl-sn-glycerol-3-phosphate acyltransferase epsilon (Agpat5, Q9D1E8); 1-acyl-sn-glycerol-3-phosphate acyltransferase epsilon (Agpat5, Q8CGN6); Phosphatidate cytidylyltransferase 2 (Cds2, Q99L43); Phosphatidate cytidylyltransferase 2 (Cds2, Q6NSU1); CDP-diacylglycerol--glycerol-3-phosphate 3-phosphatidyltransferase, mitochondrial (Pgs1, Q8BHF7); CDP-diacylglycerol--glycerol-3-phosphate 3-phosphatidyltransferase, mitochondrial (Pgs1, Q8R4R7); Phosphatidylglycerophosphatase and protein-tyrosine phosphatase 1 (Ptpmt1, Q66GT5); Phosphatidylglycerophosphatase and protein-tyrosine phosphatase 1 (Ptpmt1, Q9D622); Glycerol-3-phosphate acyltransferase; Cardiolipin synthase

## Genes in the diagram
Gpam, Crls1

## Metabolites
Coenzyme A; Cytidine monophosphate; Cytidine triphosphate; Dihydroxyacetone phosphate; Glycerol 3-phosphate; Heptadecanoyl-CoA; Hydrogen Ion; Isopentadecanoyl-CoA; LysoPA(i-15:0/0:0); NAD; NADH; PG(16:0/16:0); Phosphate; Pyrophosphate; Water

## References
PMID 3027100, PMID 3755721, PMID 3015943, PMID 1721057, PMID 16682971, PMID 16141072